# Cationic antimicrobial peptide (CAMP) resistance - Serratia sp. SCBI
KEGG pathway sers01503
Organism: Serratia sp. SCBI (Prokaryotes > Bacteria > Enterobacteria > Serratia)
Projected from a reference pathway through KEGG orthologs, so not all of it need apply to this organism.
Only part of this genome's gene assignments is listed here.
Class: Human Diseases > Drug resistance: antimicrobial

Cationic antimicrobial peptides (CAMPs) play an important role in host defense against microbial infection and are key components of the innate immune response. These are found among all classes of life ranging from prokaryotes to humans. In addition to the natural peptides, thousands of synthetic variants have been produced. CAMPs weaken the integrity of the bacterial inner and outer membranes and subsequently kill bacterial cells. On the other hand, bacteria have developed a number of mechanisms against CAMPs. These resistance mechanisms include decreased affinity to CAMPs by substitution of anionic cell surface constituents with cationic molecules; biosynthesis and crosslinking of cell envelope components; external trapping mechanisms that bind or neutralize the CAMPs by direct secretion of proteins, or the release of CAMPs binding molecules from the host cell surface; membrane efflux pumps; and production of peptidases.

## Interactions and regulation (reference wiring, genes placed by orthology)
* C18G peptide activates SERRSCBI_09565 [phoQ].
* SERRSCBI_09565 [phoQ] activates SERRSCBI_09570 [phoP].
* SERRSCBI_09570 [phoP] induces expression of pagP, SERRSCBI_10235 [arnB], SERRSCBI_10240 [arnC], SERRSCBI_10245 [arnA], arnT and SERRSCBI_10265 [arnF].
* SERRSCBI_00935 [prtC]/SERRSCBI_09895 [prtC]/SERRSCBI_15705 [prtC] inhibits LL-37.
* SERRSCBI_01930 [basS] activates SERRSCBI_01935 [basR].
* SERRSCBI_01935 [basR] induces expression of SERRSCBI_10235 [arnB], SERRSCBI_10240 [arnC], SERRSCBI_10245 [arnA], arnT, SERRSCBI_10265 [arnF] and SERRSCBI_10480 [eptA].
* SERRSCBI_12355 [sapA] binds SERRSCBI_12360 [sapB].
* SERRSCBI_12370 [sapD] binds SERRSCBI_12360 [sapB].
* SERRSCBI_12375 [sapF] binds SERRSCBI_12365 [sapC].
* SERRSCBI_18780 [cutF] activates cpxA.
* cpxA activates SERRSCBI_22975 [cpxR].
* SERRSCBI_22975 [cpxR] induces expression of SERRSCBI_01680 [amiABC] group (SERRSCBI_01680 [amiABC], SERRSCBI_15655 [amiABC], SERRSCBI_17370 [amiABC], SERRSCBI_19040 [amiABC]), SERRSCBI_03580 [degP], SERRSCBI_04345 [dsbA]/SERRSCBI_19330 [dsbA]/SERRSCBI_23320 [dsbA] and SERRSCBI_21975 [PPIA].
* SERRSCBI_05040 [acrA] binds SERRSCBI_05035 [acrB]/SERRSCBI_11635 [acrB].
* The complex of SERRSCBI_05040 [acrA] + SERRSCBI_05035 [acrB]/SERRSCBI_11635 [acrB] binds tolC.
* SERRSCBI_18865 [lpxA] activates KDO2-lipid A.

## Genes
* SERRSCBI_18865: UDP-N-acetylglucosamine acyltransferase [K00677; EC 2.3.1.129]
* SERRSCBI_00935: serralysin [K01406; EC 3.4.24.40]
* SERRSCBI_09895: hypothetical protein [K01406; EC 3.4.24.40]
* SERRSCBI_15705: serralysin [K01406; EC 3.4.24.40]
* SERRSCBI_01680: N-acetylmuramoyl-L-alanine amidase [K01448; EC 3.5.1.28]
* SERRSCBI_15655: N-acetylmuramoyl-l-alanine amidase I [K01448; EC 3.5.1.28]
* SERRSCBI_17370: N-acetylmuramoyl-l-alanine amidase I [K01448; EC 3.5.1.28]
* SERRSCBI_19040: N-acetylmuramoyl-L-alanine amidase [K01448; EC 3.5.1.28]
* SERRSCBI_05040: RND family efflux transporter MFP subunit [K03585]
* SERRSCBI_04345: DSBA oxidoreductase [K03673; EC 1.8.4.15]
* SERRSCBI_19330: DSBA oxidoreductase [K03673; EC 1.8.4.15]
* SERRSCBI_23320: periplasmic protein disulfide isomerase I [K03673; EC 1.8.4.15]
* SERRSCBI_10480: putative metal dependent hydrolase [K03760; EC 2.7.8.43]
* SERRSCBI_21975: peptidyl-prolyl cis-trans isomerase A (rotamase A) [K03767; EC 5.2.1.8]
* SERRSCBI_03580: serine endoprotease [K04771; EC 3.4.21.107]
* SERRSCBI_18780: lipoprotein involved with copper homeostasis and adhesion [K06079]
* arnT (SERRSCBI_10255): 4-amino-4-deoxy-L-arabinose transferase [K07264; EC 2.4.2.43]
* SERRSCBI_09565: sensor protein PhoQ [K07637; EC 2.7.13.3]
* cpxA (SERRSCBI_22980): two-component sensor protein [K07640; EC 2.7.13.3]
* SERRSCBI_01930: sensor protein BasS/PmrB [K07643; EC 2.7.13.3]
* SERRSCBI_09570: DNA-binding transcriptional regulator PhoP [K07660]
* SERRSCBI_22975: DNA-binding transcriptional regulator CpxR [K07662]
* SERRSCBI_01935: DNA-binding transcriptional regulator BasR [K07771]
* SERRSCBI_10235: UDP-4-amino-4-deoxy-L-arabinose--oxoglutarate aminotransferase [K07806; EC 2.6.1.87]
* SERRSCBI_10245: bifunctional UDP-glucuronic acid decarboxylase/UDP-4-amino-4-deoxy-L-arabinose formyltransferase [K10011; EC 2.1.2.13, 1.1.1.305]
* SERRSCBI_10240: undecaprenyl phosphate 4-deoxy-4-formamido-L-arabinose transferase [K10012; EC 2.4.2.53]
* tolC (SERRSCBI_20420): outer membrane channel protein [K12340]
* SERRSCBI_10265: 4-amino-4-deoxy-L-arabinose-phosphoundecaprenol flippase subunit ArnF [K12963]
* pagP (SERRSCBI_04390): phospholipid:lipid A palmitoyltransferase [K12973; EC 2.3.1.251]
* SERRSCBI_00565: phosphoethanolamine transferase [K12975; EC 2.7.8.42]
* SERRSCBI_05035: multidrug efflux system protein AcrB [K18138]
* SERRSCBI_11635: hydrophobe/amphiphile efflux-1 (HAE1) family transporter [K18138]
* SERRSCBI_12355: cationic peptide transport system substrate-binding protein [K19226]
* SERRSCBI_12360: cationic peptide transport system permease protein [K19227]
* SERRSCBI_12365: cationic peptide transport system permease protein [K19228]
* SERRSCBI_12370: cationic peptide transport system ATP-binding protein [K19229]
* SERRSCBI_12375: cationic peptide transport system ATP-binding protein [K19230]
